One subsystem of AGORA2 Escherichia coli CB7326, a genome-scale metabolic model of Escherichia coli CB7326, version 2.01: 27 reactions and 28 genes.

reaction | equation | compartment | EC | gene rule | PMID
1,4-beta-D-Glucan glucohydrolase | cellobiose + H2O -> 2 D-glucose | cytosol | 3.2.1.21 | WP_000871478.1 | -
beta-glucosidase (methyl-alpha-D-glucoside) | H2O + alpha-Methyl-D-glucoside <-> D-glucose + methanol | cytosol | 3.2.1.21 | WP_000871478.1 | -
beta-glucosidase | H2O + beta-Methylglucoside <-> D-glucose + methanol | cytosol | 3.2.1.21 | WP_000871478.1 | -
Maltose phosphorylase | Maltose + phosphate <-> beta D-Glucose 1-phosphate + D-glucose | cytosol | 2.4.1.8 | ECCB7326_RS09915 and ECCB7326_RS09915 | -
alpha,alpha-Trehalose:orthophosphate beta-D-glucosyltransferase | phosphate + Trehalose <-> beta D-Glucose 1-phosphate + D-glucose | cytosol | 2.4.1.64 | ECCB7326_RS09915 and ECCB7326_RS09915 | -
Sucrose:sucrose 1F-beta-D-fructosyltransferase | 2 Sucrose <-> 1F-beta-D-Fructosylsucrose + D-glucose | cytosol | - | ECCB7326_RS05405 or WP_001301736.1 | -
beta-glucoside kinase, cellobiose kinase | ATP + cellobiose -> 6-Phospho-beta-D-glucosyl-(1,4)-D-glucose + ADP + H+ | cytosol | - | WP_001116570.1 or ECCB7326_RS07380 | -
glycogen synthase (ADPGlc) | ADP alpha-D-glucoside(2-) -> ADP + Glycogen + H+ | cytosol | 2.4.1.21 | ECCB7326_RS22045 | -
glycogen phosphorylase | Glycogen + phosphate -> D-Glucose 1-phosphate | cytosol | - | ECCB7326_RS21970 or (WP_000081903.1 or WP_000993447.1 or ECCB7326_RS22040) | -
3 phospho D glyceroyl phosphate alpha D glucose 1 phosphate 6 phosphotransferase | 3-Phospho-D-glyceroyl phosphate + D-Glucose 1-phosphate -> 3-Phospho-D-glycerate + Alpha-D-Glucose 1,6-bisphosphate | cytosol | - | ECCB7326_RS25080 | -
D Glucose 1 phosphate D glucose 1 phosphate 6 phosphotransferase irreversible | 2 D-Glucose 1-phosphate + H+ -> Alpha-D-Glucose 1,6-bisphosphate + D-glucose | cytosol | - | WP_001301733.1 | -
Maltodextrin phosphorylase (maltopentaose) | maltopentaose + phosphate <-> D-Glucose 1-phosphate + Maltotetraose | cytosol | 2.4.1.1 | ECCB7326_RS21970 | -
Maltodextrin phosphorylase (maltohexaose) | Maltohexaose + phosphate <-> D-Glucose 1-phosphate + maltopentaose | cytosol | 2.4.1.1 | ECCB7326_RS21970 | -
Maltodextrin phosphorylase (maltoheptaose) | maltoheptaose + phosphate <-> D-Glucose 1-phosphate + Maltohexaose | cytosol | 2.4.1.1 | ECCB7326_RS21970 | -
Amylomaltase (maltohexaose) | Maltose + Maltohexaose -> D-glucose + maltoheptaose | cytosol | 2.4.1.25 | ECCB7326_RS21965 | -
Amylomaltase (maltopentaose) | Maltose + maltopentaose -> D-glucose + Maltohexaose | cytosol | 2.4.1.25 | ECCB7326_RS21965 | -
Amylomaltase (maltotetraose) | Maltose + Maltotetraose -> D-glucose + maltopentaose | cytosol | 2.4.1.25 | ECCB7326_RS21965 | -
maltose-6-phosphate hydrolase | H2O + Maltose 6-phosphate -> D-Glucose 6-phosphate + D-glucose | cytosol | 3.2.1.122 | ECCB7326_RS23850 | -
alpha,alpha-trehalose-phosphate synthase (UDP-forming) | D-Glucose 6-phosphate + UDPglucose -> H+ + alpha,alpha-Trehalose 6-phosphate + UDP | cytosol | 2.4.1.15 | ECCB7326_RS13045 | -
trehalose-6-phosphate hydrolase | H2O + alpha,alpha-Trehalose 6-phosphate -> D-Glucose 6-phosphate + D-glucose | cytosol | 3.2.1.93 | ECCB7326_RS26890 | -
trehalose-phosphatase | H2O + alpha,alpha-Trehalose 6-phosphate -> phosphate + Trehalose | cytosol | 3.1.3.12 | ECCB7326_RS13050 | -
maltose trehalose isomerase | Trehalose <-> Maltose | cytosol | 5.4.99.16 | ECCB7326_RS19510 or WP_000064252.1 | -
Amylomaltase (maltotriose) | Maltose + maltotriose -> D-glucose + Maltotetraose | cytosol | 2.4.1.25 | ECCB7326_RS21965 | -
Alpha-Glucosidase | H2O + Maltose -> 2 D-glucose | cytosol | 3.2.1.20 | (WP_000380861.1 or WP_000695517.1) or ECCB7326_RS02290 | -
maltose O-acetyltransferase | Acetyl-CoA + Maltose <-> Acetyl-maltose + CoA | cytosol | 2.3.1.79 | ECCB7326_RS02600 or WP_000102553.1 | -
Alpha, Alpha-Trehalase | H2O + Trehalose -> 2 D-glucose | cytosol | 3.2.1.28 | WP_000934216.1 or ECCB7326_RS22690 | -
UDPglucose Pyrophosphohydrolase | H2O + UDPglucose -> D-Glucose 1-phosphate + 2 H+ + UMP | cytosol | 3.6.1.45, 3.6.1.8, 3.6.1.9 | ECCB7326_RS02705 | -

Genes: ECCB7326_RS21965, WP_000871478.1, WP_001116570.1, ECCB7326_RS07380, ECCB7326_RS25080, WP_001301733.1, ECCB7326_RS21970, WP_000081903.1, WP_000993447.1, ECCB7326_RS22040, ECCB7326_RS22045, WP_000380861.1, WP_000695517.1, ECCB7326_RS02290, ECCB7326_RS23850, ECCB7326_RS02600, WP_000102553.1, ECCB7326_RS09915, ECCB7326_RS19510, WP_000064252.1, ECCB7326_RS05405, WP_001301736.1, ECCB7326_RS26890, ECCB7326_RS13050, ECCB7326_RS13045, WP_000934216.1, ECCB7326_RS22690, ECCB7326_RS02705

Subsystem: Starch and sucrose metabolism